SRR9206195.asm1 (Gibbons-Lab/2021_microbiome_course_data): PHAs Metabolism
Organism: an organism or community that the file does not name
70 reactions and 3 genes.
The model file names no subsystems; reactions are grouped by the subsystem or pathway that their identifiers have in BiGG, VMH, KEGG or MetaCyc, so a group may be only a fragment of its pathway.

1. 3 Hydroxyacyl ACPCoA Transacylase
   (R)-3-Hydroxyoctanoyl-[acyl-carrier protein] + CoA <-> Acyl carrier protein + (R)-Hydroxyoctanoyl-CoA  (cytosol)

2. R hydroxy acyl CoA thioesterase  C80
   (R)-Hydroxyoctanoyl-CoA + H2O -> 3 hydroxyoctanoic acid + CoA + H+  (cytosol)

3. R 3 Hydroxyacid Acyl CoA Synthetase  C80
   3 hydroxyoctanoic acid + ATP + CoA -> (R)-Hydroxyoctanoyl-CoA + AMP + Diphosphate  (cytosol)
   Genes: k141_33_73 or k141_35_59

4. 3R  3 Hydroxyacyl CoANADP oxidoreductase, EC 1.1.1.36
   3-Oxooctanoyl-CoA + H+ + NADPH <-> (R)-Hydroxyoctanoyl-CoA + NADP+  (cytosol)
   Genes: k141_50_305

5. R 3 Hydroxyacid Acyl CoA Synthetase  C40
   ATP + (R)-3-Hydroxybutanoate + CoA -> (R)-3-Hydroxybutyryl-CoA + AMP + Diphosphate  (cytosol)
   Genes: k141_33_73 or k141_35_59

6. 3R  3 Hydroxyacyl CoANADP oxidoreductase, EC 1.1.1.36
   3-Oxodecanoyl-CoA + H+ + NADPH <-> (R)-Hydroxydecanoyl-CoA + NADP+  (cytosol)
   Genes: k141_50_305

7. R hydroxy acyl CoA thioesterase  C100
   (R)-Hydroxydecanoyl-CoA + H2O -> 3 hydroxydecanoic acid + CoA + H+  (cytosol)

8. R 3 Hydroxyacid Acyl CoA Synthetase  C100
   3 hydroxydecanoic acid + ATP + CoA -> (R)-Hydroxydecanoyl-CoA + AMP + Diphosphate  (cytosol)
   Genes: k141_33_73 or k141_35_59

9. R  Hydroxyacyl CoANADP oxidoreductase
   3-Oxododecanoyl-CoA + H+ + NADPH <-> (R)-3-Hydroxydodecanoyl-CoA + NADP+  (cytosol)
   Genes: k141_50_305

10. R hydroxy acyl CoA thioesterase  C120
   (R)-3-Hydroxydodecanoyl-CoA + H2O -> 3 Hydroxydodecanoic acid + CoA + H+  (cytosol)

11. R 3 Hydroxyacid Acyl CoA Synthetase  C120
   3 Hydroxydodecanoic acid + ATP + CoA -> (R)-3-Hydroxydodecanoyl-CoA + AMP + Diphosphate  (cytosol)
   Genes: k141_33_73 or k141_35_59

12. R  Hydroxyacyl CoANADP oxidoreductase
   3 oxo 5Z dodedecenyl CoA + H+ + NADPH <-> (R)-Hydroxydodecanoyl-5-en-CoA + NADP+  (cytosol)
   Genes: k141_50_305

13. R hydroxy acyl CoA thioesterase  C121
   (R)-Hydroxydodecanoyl-5-en-CoA + H2O -> 3 Hydroxydodecanoic 5 en acid + CoA + H+  (cytosol)

14. R 3 Hydroxyacid Acyl CoA Synthetase  C121
   3 Hydroxydodecanoic 5 en acid + ATP + CoA -> (R)-Hydroxydodecanoyl-5-en-CoA + AMP + Diphosphate  (cytosol)
   Genes: k141_33_73 or k141_35_59

15. R  Hydroxyacyl CoANADP oxidoreductase
   3 oxo 6Z dodedecenyl CoA + H+ + NADPH <-> 3 hydroxy 6Z dodedecenyl CoA + NADP+  (cytosol)
   Genes: k141_50_305

16. R hydroxy acyl CoA thioesterase  C121d6
   3 hydroxy 6Z dodedecenyl CoA + H2O -> 3 Hydroxydodecanoic 6 en acid + CoA + H+  (cytosol)

17. R 3 Hydroxyacid Acyl CoA Synthetase  C121d6
   3 Hydroxydodecanoic 6 en acid + ATP + CoA -> 3 hydroxy 6Z dodedecenyl CoA + AMP + Diphosphate  (cytosol)
   Genes: k141_33_73 or k141_35_59

18. 3R  3 Hydroxyacyl CoANADP oxidoreductase, EC 1.1.1.36
   3-Oxotetradecanoyl-CoA + H+ + NADPH <-> (R)-3-hydroxytetradecanoyl-coa + NADP+  (cytosol)
   Genes: k141_50_305

19. R hydroxy acyl CoA thioesterase  C140
   (R)-3-hydroxytetradecanoyl-coa + H2O -> 3 Hydroxytetradecanoic acid + CoA + H+  (cytosol)

20. R 3 Hydroxyacid Acyl CoA Synthetase  C140
   3 Hydroxytetradecanoic acid + ATP + CoA -> (R)-3-hydroxytetradecanoyl-coa + AMP + Diphosphate  (cytosol)
   Genes: k141_33_73 or k141_35_59

21. R  Hydroxyacyl CoANADP oxidoreductase
   3 oxo 5Z tetradecenyl CoA + H+ + NADPH <-> 3 hydroxy 5Z tetradecenyl CoA + NADP+  (cytosol)
   Genes: k141_50_305

22. R hydroxy acyl CoA thioesterase  C141
   3 hydroxy 5Z tetradecenyl CoA + H2O -> 3 hydroxy 5Z tetradecenic acid + CoA + H+  (cytosol)

23. R 3 Hydroxyacid Acyl CoA Synthetase  C141
   3 hydroxy 5Z tetradecenic acid + ATP + CoA -> 3 hydroxy 5Z tetradecenyl CoA + AMP + Diphosphate  (cytosol)
   Genes: k141_33_73 or k141_35_59

24. R  Hydroxyacyl CoANADP oxidoreductase
   3 oxo 7Z tetradecenyl CoA + H+ + NADPH <-> (R)-3-hydroxy-cis-myristol-7-eoyl-CoA + NADP+  (cytosol)
   Genes: k141_50_305

25. R hydroxy acyl CoA thioesterase  C141
   (R)-3-hydroxy-cis-myristol-7-eoyl-CoA + H2O -> 3 hydroxy cis myristol 7 en + CoA + H+  (cytosol)

26. R 3 Hydroxyacid Acyl CoA Synthetase  C141
   3 hydroxy cis myristol 7 en + ATP + CoA -> (R)-3-hydroxy-cis-myristol-7-eoyl-CoA + AMP + Diphosphate  (cytosol)
   Genes: k141_33_73 or k141_35_59

27. R  Hydroxyacyl CoANADP oxidoreductase
   3 oxo 5Z 8Z tetradec dienyl CoA + H+ + NADPH <-> 3 hydroxy 5Z 8Z tetradecedienyl CoA + NADP+  (cytosol)
   Genes: k141_50_305

28. R hydroxy acyl CoA thioesterase  C142
   3 hydroxy 5Z 8Z tetradecedienyl CoA + H2O -> 3 hydroxy 5Z 8Z tetradecedienic acid + CoA + H+  (cytosol)

29. R 3 Hydroxyacid Acyl CoA Synthetase  C142
   3 hydroxy 5Z 8Z tetradecedienic acid + ATP + CoA -> 3 hydroxy 5Z 8Z tetradecedienyl CoA + AMP + Diphosphate  (cytosol)
   Genes: k141_33_73 or k141_35_59

30. 3R  3 Hydroxyacyl CoANADP oxidoreductase, EC 1.1.1.36
   3-Oxohexanoyl-CoA + H+ + NADPH <-> (R)-Hydroxyhexanoyl-CoA + NADP+  (cytosol)
   Genes: k141_50_305

31. R hydroxy acyl CoA thioesterase  C60
   (R)-Hydroxyhexanoyl-CoA + H2O -> 3 hydroxyhexanoic acid + CoA + H+  (cytosol)

32. R 3 Hydroxyacid Acyl CoA Synthetase  C60
   3 hydroxyhexanoic acid + ATP + CoA -> (R)-Hydroxyhexanoyl-CoA + AMP + Diphosphate  (cytosol)
   Genes: k141_33_73 or k141_35_59

33. 3R  3 Hydroxyacyl CoANADP oxidoreductase
   3 oxoheptanoyl CoA + H+ + NADPH <-> 3 Hydroxyheptanoyl CoA + NADP+  (cytosol)
   Genes: k141_50_305

34. R hydroxy acyl CoA thioesterase  C70
   3 Hydroxyheptanoyl CoA + H2O -> 3 hydroxyheptanoic acid + CoA + H+  (cytosol)

35. R 3 Hydroxyacid Acyl CoA Synthetase  C70
   3 hydroxyheptanoic acid + ATP + CoA -> 3 Hydroxyheptanoyl CoA + AMP + Diphosphate  (cytosol)
   Genes: k141_33_73 or k141_35_59

36. 3R  3 Hydroxyacyl CoANADP oxidoreductase
   3 Oxononanoyl CoA + H+ + NADPH <-> 3 Hydroxynonanoyl CoA + NADP+  (cytosol)
   Genes: k141_50_305

37. R hydroxy acyl CoA thioesterase  C90
   3 Hydroxynonanoyl CoA + H2O -> 3 hydroxynonanoic acid + CoA + H+  (cytosol)

38. R 3 Hydroxyacid Acyl CoA Synthetase  C90
   3 hydroxynonanoic acid + ATP + CoA -> 3 Hydroxynonanoyl CoA + AMP + Diphosphate  (cytosol)
   Genes: k141_33_73 or k141_35_59

39. R  Hydroxyacyl CoANADP oxidoreductase
   3 Oxophenyldecanoyl CoA + H+ + NADPH <-> 3 Hydroxyphenyldecanoyl CoA + NADP+  (cytosol)
   Genes: k141_50_305

40. R hydroxy phenyl acyl CoA thioesterase  Phenyl C100
   3 Hydroxyphenyldecanoyl CoA + H2O -> 3 Hydroxy 10 phenyldecanoic acid + CoA + H+  (cytosol)

41. R 3 Hydroxyacid Acyl CoA Synthetase  Phenyl C100
   3 Hydroxy 10 phenyldecanoic acid + ATP + CoA -> 3 Hydroxyphenyldecanoyl CoA + AMP + Diphosphate  (cytosol)
   Genes: k141_33_73

42. R  Hydroxyacyl CoANADP oxidoreductase
   3 Oxophenylbutanoyl CoA + H+ + NADPH <-> 3 Hydroxyphenylbutanoyl CoA + NADP+  (cytosol)
   Genes: k141_50_305

43. R hydroxy phenyl acyl CoA thioesterase  Phenyl C40
   3 Hydroxyphenylbutanoyl CoA + H2O -> 3 Hydroxyphenylbutanoic acid + CoA + H+  (cytosol)

44. R 3 Hydroxyacid Acyl CoA Synthetase  Phenyl C40
   3 Hydroxyphenylbutanoic acid + ATP + CoA -> 3 Hydroxyphenylbutanoyl CoA + AMP + Diphosphate  (cytosol)
   Genes: k141_33_73

45. R  Hydroxyacyl CoANADP oxidoreductase
   3 Oxophenylpentanoyl CoA + H+ + NADPH <-> 3 Hydroxyphenylpentanoyl CoA + NADP+  (cytosol)
   Genes: k141_50_305

46. R hydroxy phenyl acyl CoA thioesterase  Phenyl C50
   3 Hydroxyphenylpentanoyl CoA + H2O -> 3 Hydroxy 5 phenylpentanoic acic + CoA + H+  (cytosol)

47. R 3 Hydroxyacid Acyl CoA Synthetase  Phenyl C50
   3 Hydroxy 5 phenylpentanoic acic + ATP + CoA -> 3 Hydroxyphenylpentanoyl CoA + AMP + Diphosphate  (cytosol)
   Genes: k141_33_73

48. R  Hydroxyacyl CoANADP oxidoreductase
   3 Oxophenylhexanoyl CoA + H+ + NADPH <-> 3 Hydroxyphenylhexanoyl CoA + NADP+  (cytosol)
   Genes: k141_50_305

49. R hydroxy phenyl acyl CoA thioesterase  Phenyl C60
   3 Hydroxyphenylhexanoyl CoA + H2O -> 3 Hydroxy 6 phenylhexanoic acid + CoA + H+  (cytosol)

50. R 3 Hydroxyacid Acyl CoA Synthetase  Phenyl C60
   3 Hydroxy 6 phenylhexanoic acid + ATP + CoA -> 3 Hydroxyphenylhexanoyl CoA + AMP + Diphosphate  (cytosol)
   Genes: k141_33_73

51. R  Hydroxyacyl CoANADP oxidoreductase
   3 Oxophenylheptanoyl CoA + H+ + NADPH <-> 3 Hydroxyphenylheptanoyl CoA + NADP+  (cytosol)
   Genes: k141_50_305

52. R hydroxy phenyl acyl CoA thioesterase  Phenyl C70
   3 Hydroxyphenylheptanoyl CoA + H2O -> 3 Hydroxy 7 phenylheptanoic acid + CoA + H+  (cytosol)

53. R 3 Hydroxyacid Acyl CoA Synthetase  Phenyl C70
   3 Hydroxy 7 phenylheptanoic acid + ATP + CoA -> 3 Hydroxyphenylheptanoyl CoA + AMP + Diphosphate  (cytosol)
   Genes: k141_33_73

54. R  Hydroxyacyl CoANADP oxidoreductase
   3 Oxophenyloctanoyl CoA + H+ + NADPH <-> 3 Hydroxyphenyloctanoyl CoA + NADP+  (cytosol)
   Genes: k141_50_305

55. R hydroxy phenyl acyl CoA thioesterase  Phenyl C80
   3 Hydroxyphenyloctanoyl CoA + H2O -> 3 Hydroxy 8 phenyloctanoic acid + CoA + H+  (cytosol)

56. R 3 Hydroxyacid Acyl CoA Synthetase  Phenyl C80
   3 Hydroxy 8 phenyloctanoic acid + ATP + CoA -> 3 Hydroxyphenyloctanoyl CoA + AMP + Diphosphate  (cytosol)
   Genes: k141_33_73

57. R  Hydroxyacyl CoANADP oxidoreductase
   3 Oxophenylnonanoyl CoA + H+ + NADPH <-> 3 Hydroxyphenylnonanoyl CoA + NADP+  (cytosol)
   Genes: k141_50_305

58. R hydroxy phenyl acyl CoA thioesterase  Phenyl C90
   3 Hydroxyphenylnonanoyl CoA + H2O -> 3 Hydroxy 9 phenylnonanoic acid + CoA + H+  (cytosol)

59. R 3 Hydroxyacid Acyl CoA Synthetase  Phenyl C90
   3 Hydroxy 9 phenylnonanoic acid + ATP + CoA -> 3 Hydroxyphenylnonanoyl CoA + AMP + Diphosphate  (cytosol)
   Genes: k141_33_73

60. R  Hydroxyacyl CoANADP oxidoreductase
   3 Oxo 6 acetylthiohexanoyl CoA + H+ + NADPH <-> 3 Hydroxy 6 acetylthiohexanoyl CoA + NADP+  (cytosol)
   Genes: k141_50_305

61. R hydroxy acetylthio acyl CoA thioesterase  Acetylthio C60
   3 Hydroxy 6 acetylthiohexanoyl CoA + H2O -> 3 Hydroxy 6acetylthiohexanoic acid + CoA + H+  (cytosol)

62. R 3 Hydroxyacid Acyl CoA Synthetase  Acetylthio C60
   3 Hydroxy 6acetylthiohexanoic acid + ATP + CoA -> 3 Hydroxy 6 acetylthiohexanoyl CoA + AMP + Diphosphate  (cytosol)
   Genes: k141_33_73

63. R 3 Hydroxyacid Acyl CoA Synthetase  C101
   3 Hydroxy 4Z decenic acid + ATP + CoA -> 3 Hydroxy 4Z decenoyl CoA + AMP + Diphosphate  (cytosol)
   Genes: k141_33_73 or k141_35_59

64. R hydroxy phenyl acyl CoA thioesterase  C101
   3 Hydroxy 4Z decenoyl CoA + H2O -> 3 Hydroxy 4Z decenic acid + CoA + H+  (cytosol)

65. R 3 Hydroxyacid Acyl CoA Synthetase  C160
   3 Hydroxyhexadecanoic acid + ATP + CoA -> 3 Hydroxyhexadecanoyl CoA + AMP + Diphosphate  (cytosol)
   Genes: k141_33_73 or k141_35_59

66. R hydroxy acyl CoA thioesterase  C160
   3 Hydroxyhexadecanoyl CoA + H2O -> 3 Hydroxyhexadecanoic acid + CoA + H+  (cytosol)

67. R 3 Hydroxyacid Acyl CoA Synthetase  C50
   3 Hydroxypentanoic acid + ATP + CoA -> 3 Hydroxpypentoyl CoA + AMP + Diphosphate  (cytosol)
   Genes: k141_33_73 or k141_35_59

68. R hydroxy acyl CoA thioesterase  C50
   3 Hydroxpypentoyl CoA + H2O -> 3 Hydroxypentanoic acid + CoA + H+  (cytosol)

69. R 3 Hydroxyacid Acyl CoA Synthetase  Acetylthio C40
   3 Hydroxy 4 acetylthiobutanoic acid + ATP + CoA -> 3 Hydroxy 4 acetylthiobutanyl CoA + AMP + Diphosphate  (cytosol)
   Genes: k141_33_73

70. R hydroxy acetylthio acyl CoA thioesterase  Acetylthio C40
   3 Hydroxy 4 acetylthiobutanyl CoA + H2O -> 3 Hydroxy 4 acetylthiobutanoic acid + CoA + H+  (cytosol)

Genes: k141_33_73, k141_35_59, k141_50_305